One subsystem of AGORA2 Streptococcus pneumoniae 1974M1 LZD, a genome-scale metabolic model of Streptococcus pneumoniae 1974M1 LZD, version 2.01: 4 reactions and 5 genes.

reaction | equation | compartment | EC | gene rule | PMID
4-Hydroxy-L-threonine synthase | Water + O-Phospho-4-hydroxy-L-threonine -> 4-Hydroxy-L-threonine + hydrogenphosphate | cytosol | 4.2.3.1 | KQW_RS0110120 | -
Erythrose 4-phosphate dehydrogenase | D-Erythrose 4-phosphate + Water + Nicotinamide adenine dinucleotide <-> 4-Phospho-D-erythronate + 2 proton + Nicotinamide adenine dinucleotide - reduced | cytosol | 1.2.1.72 | 1089299.3.1375.peg | -
Pyridoxine biosynthesis glutamine amidotransferase | Glyceraldehyde 3-phosphate + L-glutamine + D-ribulose 5-phosphate(2-) -> L-glutamate + 3 Water + proton + hydrogenphosphate + Pyridoxal 5-phosphate | cytosol | 2.4.2.- | KQW_RS0102010 or KQW_RS0102005 | -
Pyridoxal Kinase | ATP + Pyridoxal -> ADP + proton + Pyridoxal 5-phosphate | cytosol | 2.7.1.35 | 1089299.3.1282_12.peg | -

Subsystem: Vitamin B6 metabolism